Path2Models BMID000000141769: Carotenoid biosynthesis
Organism: Acetobacter pasteurianus IFO 3283-32
3 reactions and 2 genes.
The model assigns no subsystems; reactions are grouped by the KEGG pathway of their KEGG reaction, so a group may be only a fragment of its pathway. Arrows are two-way because the pipeline did not curate directions.

1. Geranylgeranyl-diphosphate:geranylgeranyl-diphosphate geranylgeranyltransferase (MNXR57020_i), EC 2.5.1.32, 2.5.1.99
   2 Geranylgeranyl diphosphate <-> diphosphate(3-) + (1R,2R,3R)-prephytoene diphosphate  (intracellular)
   Genes: APA32_01970 or APA32_17430

2. prephytoene diphosphate:geranylgeranyl-diphosphate geranylgeranyltransferase (MNXR15602_i), EC 2.5.1.32
   diphosphate(3-) + 15-cis-phytoene <-> (1R,2R,3R)-prephytoene diphosphate  (intracellular)
   Genes: APA32_01970 or APA32_17430

3. prephytoene diphosphate:geranylgeranyl-diphosphate geranylgeranyltransferase (MNXR8603_i), EC 2.5.1.32, 2.5.1.99
   diphosphate(3-) + all-trans-phytoene <-> (1R,2R,3R)-prephytoene diphosphate  (intracellular)
   Genes: APA32_01970 or APA32_17430

Genes: APA32_01970, APA32_17430